AGORA2 Escherichia coli O157 H7 str EC4084, a genome-scale metabolic model of Escherichia coli O157 H7 str EC4084: subsystems with one or two reactions

- 3-hydroxypropanoyl-CoA(4-) <-> H2O + acryloyl-CoA(4-) in the cytosol. 3-Hydroxypropionyl-CoA hydro-lyase, encoded by EC4084_RS14580 or EC4084_RS08510.
Subsystem: Carbon fixation pathways in prokaryotes

- CoA + 3-Oxoadipyl-CoA -> Acetyl-CoA + Succinyl-CoA in the cytosol. 3-oxoadipyl-CoA thiolase (EC 2.3.1.174), no gene assigned.
Subsystem: Benzoate degradation

- 4-nitrophenyl phosphate(2-) + H2O -> H+ + phosphate + 4-Hydroxynitrobenzene, p-Nitrophenol in the cytosol. 4-Nitrophenyl phosphate phosphohydrolase (EC 3.1.3.1, 3.1.3.2, 3.1.3.41), encoded by EC4084_RS16760.
- Benzamide + H2O -> benzoate + Ammonium in the cytosol. Acylamide aminohydrolase (EC 3.5.1.4), encoded by EC4084_RS14495.
Subsystem: Aminobenzoate degradation

- 4-Aminobutanal + H2O + NAD+ -> 4-Aminobutanoate + 2 H+ + NADH in the cytosol. Aminobutyraldehyde Dehydrogenase (EC 1.2.1.-, 1.2.1.19, 1.2.1.3), encoded by EC4084_RS17160.
- L-aspartate + H+ -> beta-alanine + CO2 in the cytosol. Aspartate 1-Decarboxylase (EC 4.1.1.11, 4.1.1.15), encoded by 702432.3.4563.peg.
Subsystem: Beta-alanine metabolism

- Benzamide [extracellular space] <-> Benzamide [periplasm]. Benzamide diffusion extracellular to periplasm, no gene assigned.
Subsystem: Transport, extracellular

- H2O + Isochorismate -> 2,3-Dihydro-2,3-dihydroxybenzoate + Pyruvate in the cytosol. isochorismatase (EC 3.3.2.1), encoded by EC4084_RS25530.
- 2,3-Dihydro-2,3-dihydroxybenzoate + NAD+ <-> 2,3-Dihydroxybenzoate + H+ + NADH in the cytosol. 2,3-dihydro-2,3-dihydroxybenzoate dehydrogenase (EC 1.3.1.28), encoded by EC4084_RS25525.
Subsystem: Biosynthesis of siderophore group nonribosomal peptides

- dTTP + D-Glucose 1-phosphate + H+ -> dTDP-glucose(2-) + Diphosphate in the cytosol. Glucose-1-Phosphate Thymidylyltransferase (EC 2.7.7.24), encoded by EC4084_RS09415.
- dTDP-glucose(2-) -> dTDP-4-dehydro-6-deoxy-alpha-D-glucose(2-) + H2O in the cytosol. DTDPglucose 4, 6-Dehydratase (EC 4.2.1.46), encoded by EC4084_RS09420.
Subsystem: Nucleotide sugar metabolism

- H2O + Lactulose -> D-Fructose + D-Galactose in the cytosol. B-galactosidase (Lactulose), encoded by 702432.3.3194_12.peg or 702432.3.3195_12.peg or 702432.3.3345_12.peg.
Subsystem: Heparan sulfate degradation

- H2O + Melibiose -> D-Galactose + D-glucose in the cytosol. a-galactosidase (melibiose) (EC 3.2.1.22), no gene assigned.
Subsystem: Plant polysaccharide degradation

- L-Glutamyl-tRNA(Glu) + H+ + NADPH -> L-Glutamate 1-semialdehyde + NADP+ + tRNA (Glu) in the cytosol. glutamyl-tRNA reductase (EC 1.2.1.70), encoded by EC4084_RS12345.
- ATP + L-glutamate + tRNA (Glu) -> AMP + L-Glutamyl-tRNA(Glu) + Diphosphate in the cytosol. Glutamyl-tRNA synthetase (EC 6.1.1.17), encoded by EC4084_RS05075.
Subsystem: tRNA Charging

- CO2 + H2O <-> H+ + Bicarbonate in the cytosol. Carboxylic Acid Dissociation (EC 4.2.1.1), encoded by EC4084_RS16980 or EC4084_RS23980.
Subsystem: Miscellaneous

- Isopentenyl diphosphate <-> Dimethylallyl diphosphate in the cytosol. Isopentenyl-Diphosphate D-Isomerase (EC 5.3.3.2), encoded by EC4084_RS13710.
Subsystem: Squalene and cholesterol synthesis

- H2O + Diphosphate -> H+ + 2 phosphate in the cytosol. Inorganic Diphosphatase (EC 3.6.1.1), encoded by EC4084_RS00750.
Subsystem: Oxidative phosphorylation

- ATP + Lipoate <-> lipoyl-AMP(1-) + Diphosphate in the cytosol. RE1944 (EC 2.3.1.65), encoded by EC4084_RS29955.
Subsystem: Lipoate metabolism

- Naphthyl-2-methyl-succinic acid + Succinyl-CoA <-> Naphthyl-2-methyl-succinyl-CoA + Succinate in the cytosol. Acetyl-CoA:acetoacetyl-CoA transferase, alpha subunit (EC 2.8.3.8) (EC 2.8.3.-), encoded by EC4084_RS07745 and EC4084_RS07745.
Subsystem: Naphthalene degradation